Streptococcus pyogenes MGAS10270 SEED model (ModelSEED/ProjectNotebooks): Pyridoxin (Vitamin B6) Biosynthesis
Organism: Streptococcus pyogenes MGAS10270
4 reactions and 2 genes.

1. ATP:pyridoxal 5'-phosphotransferase, EC 2.7.1.35
   ATP + Pyridoxal <-> ADP + Pyridoxal phosphate  (cytosol)
   Genes: peg.1037

2. D-erythrose 4-phosphate:NAD+ oxidoreductase, EC 1.2.1.72
   H2O + NAD + D-Erythrose4-phosphate <-> NADH + 2 H+ + 4-Phosphoerythronate  (cytosol)
   Genes: peg.233

3. ATP:pyridoxal 5'-phosphotransferase, EC 2.7.1.35
   ATP + PM <-> ADP + Pyridoxamine phosphate  (cytosol)
   Genes: peg.1037

4. ATP:pyridoxal 5'-phosphotransferase, EC 2.7.1.35
   ATP + Pyridoxol <-> ADP + Pyridoxine phosphate  (cytosol)
   Genes: peg.1037